# Glutathione metabolism - Delftia sp. UGAL515B_04
KEGG pathway delu00480
Organism: Delftia sp. UGAL515B_04 (Prokaryotes > Bacteria > Betaproteobacteria > Delftia)
Derived from the reference map by orthology, which does not show that the pathway is active here.
Only part of this genome's gene assignments is listed here.
Class: Metabolism > Metabolism of other amino acids

Glutathione biosynthesis, glutamate => glutathione (module M00118, complete in this genome):
1. L-Glutamate => gamma-L-Glutamyl-L-cysteine. ATP + L-Glutamate + L-Cysteine <=> ADP + Orthophosphate + gamma-L-Glutamyl-L-cysteine (R00894, EC 6.3.2.2). Catalysed by glutamate---cysteine ligase: gshA (OK021_05290), gshA (OK021_26190).
2. gamma-L-Glutamyl-L-cysteine => Glutathione. ATP + gamma-L-Glutamyl-L-cysteine + Glycine <=> ADP + Orthophosphate + Glutathione (R00497, EC 6.3.2.3). Catalysed by glutathione synthase: gshB (OK021_05275).

Further reactions:
NADPH + Glutathione disulfide => NADP+ + Glutathione. 2 Glutathione + NADP+ <=> Glutathione disulfide + NADPH + H+ (R00115, EC 1.8.1.7). Catalysed by glutathione reductase (NADPH): gorA (OK021_26760).
Cys-Gly => Glycine + L-Cysteine. Cys-Gly + H2O <=> L-Cysteine + Glycine (R00899, EC 3.4.11.2). Catalysed by aminopeptidase N: pepN (OK021_23095).
R-S-Cysteinylglycine => S-Substituted L-cysteine + Glycine. R-S-Cysteinylglycine + H2O <=> S-Substituted L-cysteine + Glycine (R04951, EC 3.4.11.2). Catalysed by aminopeptidase N: pepN.

Modules complete in this genome:
Glutathione biosynthesis, glutamate => glutathione (M00118)
